Amino Acid Metabolism in an organism or community that the file does not name
Subsystem of lane122s000540_bin.2.p (franciscozorrilla/soil_auxo), a genome-scale metabolic model of an organism or community that the file does not name. It holds 9 reactions and 1 gene.
The model file names no subsystems; reactions are grouped by the subsystem or pathway that their identifiers have in BiGG, VMH, KEGG or MetaCyc, so a group may be only a fragment of its pathway.

reaction | equation | compartment | EC | gene rule | PMID
Aminopeptidase | Gly asn L + H2O <=> L-Asparagine + Glycine | cytosol | - | - | -
Aminopeptidase | Gly asp L + H2O <=> L-Aspartate + Glycine | cytosol | - | - | -
Aminopeptidase | Ala L asp L + H2O <=> L-Alanine + L-Aspartate | cytosol | - | - | -
L-alanine dehydrogenase | L-Alanine + H2O + NAD+ => H+ + NADH + Ammonium + Pyruvate | cytosol | 1.4.1.1 | NODE_3_length_989594_cov_103_351941_884 | -
Aminopeptidase | H2O + H+ + Met L ala L C8H16N2O3S <=> L-Alanine + L-Methionine | cytosol | - | - | -
Aminopeptidase | Ala L glu L + H2O <=> L-Alanine + L-Glutamate | cytosol | - | - | -
Aminopeptidase | Gly glu L + H2O <=> L-Glutamate + Glycine | cytosol | - | - | -
Aminopeptidase | Gly pro L C7H12N2O3 + H2O => Glycine + H+ + L-Proline | cytosol | - | - | -
3',5'-bisphosphate nucleotidase | H2O + Adenosine 3',5'-bisphosphate => AMP + Phosphate | cytosol | - | - | -